Pathway: C5-Branched dibasic acid metabolism - Burkholderia pseudomallei 668
KEGG pathway bpd00660
Organism: Burkholderia pseudomallei 668 (Prokaryotes > Bacteria > Betaproteobacteria > Burkholderia)
The steps and any description are KEGG's general ones. This genome's genes are matched to them by orthology.
Class: Metabolism > Carbohydrate metabolism

## Isoleucine biosynthesis, pyruvate => 2-oxobutanoate (module M00535, partly present)
1) Pyruvate => (R)-2-Methylmalate. Reaction R07399. No gene is listed for this step.
2) (R)-2-Methylmalate <=> 2-Methylmaleate. (R)-2-Methylmalate <=> 2-Methylmaleate + H2O (R03896, EC 4.2.1.35). Catalysed by 3-isopropylmalate/(R)-2-methylmalate dehydratase large subunit: leuC (BURPS668_A2454); 3-isopropylmalate/(R)-2-methylmalate dehydratase small subunit: leuD (BURPS668_A2452).
3) 2-Methylmaleate <=> D-erythro-3-Methylmalate. 2-Methylmaleate + H2O <=> D-erythro-3-Methylmalate (R03898, EC 4.2.1.35). Catalysed by 3-isopropylmalate/(R)-2-methylmalate dehydratase large subunit: leuC; 3-isopropylmalate/(R)-2-methylmalate dehydratase small subunit: leuD.
4) D-erythro-3-Methylmalate <=> 2-Oxobutanoate. 2-Oxobutanoate + CO2 + NADH + H+ <=> D-erythro-3-Methylmalate + NAD+ (R00994, EC 1.1.1.85). Catalysed by 3-isopropylmalate dehydrogenase: leuB (BURPS668_A2451).

## Further reactions
- Pyruvate => Parapyruvate. Parapyruvate <=> 2 Pyruvate (R00008, EC 4.1.3.17). Catalysed by 4-hydroxy-4-methyl-2-oxoglutarate aldolase: BURPS668_A2594.
- Pyruvate => (S)-2-Acetolactate. (S)-2-Acetolactate + CO2 <=> 2 Pyruvate (R00226, EC 2.2.1.6). Catalysed by acetolactate synthase I/II/III large subunit: ilvB (BURPS668_1274), BURPS668_A2696, BURPS668_3933, BURPS668_A0654, BURPS668_A1313; acetolactate synthase I/III small subunit: ilvN (BURPS668_1275).
- Itaconate <=> Itaconyl-CoA. ATP + Itaconate + CoA <=> ADP + Orthophosphate + Itaconyl-CoA (R02404, EC 6.2.1.5). Catalysed by succinyl-CoA synthetase alpha subunit: sucD (BURPS668_0814); succinyl-CoA synthetase beta subunit: sucC (BURPS668_0813).
- Itaconyl-CoA <=> Itaconate. Succinyl-CoA + Itaconate <=> Succinate + Itaconyl-CoA (R02407, EC 2.8.3.-). Catalysed by itaconate CoA-transferase: cat (BURPS668_A2303).
- (3S)-Citramalyl-CoA <=> Pyruvate. (3S)-Citramalyl-CoA <=> Acetyl-CoA + Pyruvate (R00237, EC 4.1.3.25). Catalysed by (S)-citramalyl-CoA lyase: cilB (BURPS668_A2305).
- (3S)-Citramalyl-CoA <=> Itaconyl-CoA. (3S)-Citramalyl-CoA <=> Itaconyl-CoA + H2O (R02491, EC 4.2.1.56). Catalysed by itaconyl-CoA hydratase: BURPS668_A2304.
